Path2Models BMID000000140553: Aminobenzoate degradation
Organism: Bacillus megaterium (strain ATCC 12872 / QMB1551)
22 reactions and 16 genes.
The model assigns no subsystems; reactions are grouped by the KEGG pathway of their KEGG reaction, so a group may be only a fragment of its pathway. Arrows are two-way because the pipeline did not curate directions.

- H2O + crotonoyl-CoA(4-) <-> (S)-3-hydroxybutanoyl-CoA(4-) in the intracellular. (S)-3-Hydroxybutanoyl-CoA hydro-lyase (EC 4.2.1.-, 4.2.1.116, 4.2.1.17, 4.2.1.55), encoded by BMQ_4732 or MetaCyc_GHSY_5007_MONOMER. KEGG R03026.
- CoA + 3-hydroxy-5- oxohexanoyl-CoA <-> acetyl-CoA(4-) + (S)-3-hydroxybutanoyl-CoA(4-) in the intracellular. R07833 (EC 2.3.1.-), encoded by BMQ_2838. KEGG R07833.
- acetate + 3-hydroxy-5- oxohexanoyl-CoA <-> acetyl-CoA(4-) + 3-hydroxy-5-oxohexanoate in the intracellular. 3-hydroxy-5-oxohexanoyl-CoA:acetate CoA-transferase (EC 2.8.3.-, 2.8.3.8), encoded by BMQ_4044. KEGG R07832.
- H2O + Dihydrophloroglucinol <-> H(+) + 3-hydroxy-5-oxohexanoate in the intracellular. R07831 (EC 3.7.1.-), no gene assigned. KEGG R07831.
- H2O + 4-nitrophenyl phosphate <-> H(+) + 4-nitrophenolate + phosphate in the intracellular. 4-Nitrophenyl phosphate phosphohydrolase (EC 3.1.3.1, 3.1.3.2, 3.1.3.41), encoded by BMQ_1220 or BMQ_1515 or BMQ_5095 or BMQ_4980 or MetaCyc_GHSY_4980_MONOMER. KEGG R03024.
- H2O + paraoxon <-> 2 H(+) + diethylphosphate + 4-nitrophenolate in the intracellular. R05548 (EC 3.1.8.1), encoded by MetaCyc_GHSY_3422_MONOMER. KEGG R05548.
- H2O + diethylthiophosphate <-> H(+) + diethylphosphate + hydrogen sulfide in the intracellular. R05486, no gene assigned. KEGG R05486.
- H2O + parathion <-> 2 H(+) + diethylthiophosphate + 4-nitrophenolate in the intracellular. R05421 (EC 3.1.8.1), encoded by MetaCyc_GHSY_3422_MONOMER. KEGG R05421.
- H2O + an oxidized flavoprotein + paraoxon + sulfur <-> a reduced flavoprotein + parathion + dioxygen in the intracellular. Parathion,reduced-flavoprotein:oxygen oxidoreductase (EC 1.14.14.1), encoded by BMQ_3237. KEGG R05259.
- 3 H(+) + 2-hydroxy-4-nitrophenolate + dioxygen <-> nitrite + H2O + benzene-1,2,4-triol in the intracellular. R05265 (EC 1.14.-.-), encoded by BMQ_1861 or BMQ_pBM50008. KEGG R05265.
- H(+) + dioxygen + nitrobenzene <-> nitrite + catechol in the intracellular. nitrobenzene 1,2-dioxygenase (EC 1.14.-.-), encoded by BMQ_1861 or BMQ_pBM50008. KEGG R07706.
- dioxygen + aniline <-> NH4(+) + catechol in the intracellular. aniline dioxygenase (EC 1.14.-.-), encoded by BMQ_1861 or BMQ_pBM50008. KEGG R07700.
- H2O + 3,4-dihydroxybenzoate + formaldehyde + NAD(+) <-> H(+) + NADH(2-) + dioxygen + vanillate in the intracellular. vanillate:oxygen oxidoreductase (demethylating) (EC 1.14.13.82), encoded by BMQ_3928. KEGG R05274.
- boric acid + phenol <-> phenylboronic acid + dioxygen in the intracellular. R07697 (EC 1.14.-.-), encoded by BMQ_1861 or BMQ_pBM50008. KEGG R07697.
- H(+) + cob(I)alamin + vanillate <-> 3,4-dihydroxybenzoate + Methylcobalamin in the intracellular. R07668 (EC 2.1.1.-), encoded by BMQ_3928. KEGG R07668.
- 3,4-dihydroxybenzoate + 5-methyltetrahydrofolate(2-) <-> (6S)-5,6,7,8-tetrahydrofolate + vanillate in the intracellular. RXN-2.c (EC 2.1.1.-), encoded by BMQ_3928. KEGG R10136.
- H2O + Benzoyl phosphate <-> 2 H(+) + benzoate + phosphate in the intracellular. Benzoyl phosphate phosphohydrolase (EC 3.6.1.7), encoded by BMQ_2209. KEGG R01421.
- H(+) + gallate <-> CO(2) + pyrogallol in the intracellular. Gallate carboxy-lyase (EC 4.1.1.59), no gene assigned. KEGG R03247.
- pyrogallol + 1,2,3,5-tetrahydroxybenzene <-> phloroglucinol + 1,2,3,5-tetrahydroxybenzene in the intracellular. 1,2,3,5-Tetrahydroxybenzene:1,2,3-trihydroxybenzene hydroxytransferase (EC 1.97.1.2), no gene assigned. KEGG R04297.
- H(+) + phloroglucinol + NADPH <-> Dihydrophloroglucinol + NADP(+) in the intracellular. dihydrophloroglucinol:NADP+ oxidoreductase (EC 1.3.1.57), no gene assigned. KEGG R05308.
- H2O + 2-hydroxylaminobenzoate + 2 NADP(+) <-> 2 H(+) + 2 NADPH + 2-nitrobenzoate in the intracellular. R07727 (EC 1.7.1.-), encoded by MetaCyc_GHSY_928_MONOMER. KEGG R07727.
- 3-hydroxyanthranilate <-> 2-hydroxylaminobenzoate in the intracellular. R07730 (EC 5.4.99.-), no gene assigned. KEGG R07730.

Genes: BMQ_4732, MetaCyc_GHSY_5007_MONOMER, BMQ_1220, BMQ_1515, BMQ_5095, BMQ_4980, MetaCyc_GHSY_4980_MONOMER, BMQ_1861, BMQ_pBM50008, BMQ_3237, BMQ_3928, BMQ_2209, BMQ_2838, BMQ_4044, MetaCyc_GHSY_928_MONOMER, MetaCyc_GHSY_3422_MONOMER